One subsystem of AGORA2 Escherichia coli FRIK1990, a genome-scale metabolic model of Escherichia coli FRIK1990, version 2.01: 4 reactions and 8 genes.

reaction | equation | compartment | EC | gene rule | PMID
geranyl-diphosphate diphosphate-lyase [(3R)-linalool-forming] | Geranyl diphosphate + H2O <=> (3R)-Linalool + Diphosphate | cytosol | - | WP_000424181.1 or ECFRIK1990_RS05815 | -
geranial:NAD+ oxidoreductase | H2O + NAD+ + trans-Citral <=> Geranic acid + 2 H+ + NADH | cytosol | - | WP_000799956.1 or ECFRIK1990_RS22610 | -
3-hydroxy-5-methylhex-4-enoyl-CoA:NAD+ oxidoreductase | 3-Hydroxy-5-methylhex-4-enoyl-CoA + NAD+ <=> 5-Methyl-3-oxo-4-hexenoyl-CoA + H+ + NADH | cytosol | - | ECFRIK1990_RS16695 or ECFRIK1990_RS25235 | -
3-hydroxy-3-(4-methylpent-3-en-1-yl)glutaryl-CoA acetate-lyase | 3-Hydroxy-3-(4-methylpent-3-en-1-yl)glutaryl-CoA <=> 7-Methyl-3-oxo-6-octenoyl-CoA + Acetate | cytosol | - | WP_000224714.1 or ECFRIK1990_RS21645 | -

Genes: WP_000424181.1, ECFRIK1990_RS05815, WP_000799956.1, ECFRIK1990_RS22610, ECFRIK1990_RS16695, ECFRIK1990_RS25235, WP_000224714.1, ECFRIK1990_RS21645

Subsystem: Geraniol degradation